AGORA2 Streptococcus pneumoniae 7879 04: Glycine, serine, alanine, and threonine metabolism
Organism: Streptococcus pneumoniae 7879 04
11 reactions and 8 genes.

- L-aspartate + ATP → 4-Phospho-L-aspartate + ADP in the cytosol. aspartate kinase, irreversible, encoded by 760870.3.398.peg.
- L-Aspartate 4-semialdehyde + NADP+ + phosphate ⇌ 4-Phospho-L-aspartate + H+ + NADPH in the cytosol. aspartate-semialdehyde dehydrogenase (EC 1.2.1.11), encoded by 760870.3.1156_2.peg.
- L-homoserine + NAD+ ⇌ L-Aspartate 4-semialdehyde + H+ + NADH in the cytosol. homoserine dehydrogenase (NADH) (EC 1.1.1.3), encoded by 760870.3.882.peg.
- L-homoserine + NADP+ ⇌ L-Aspartate 4-semialdehyde + H+ + NADPH in the cytosol. homoserine dehydrogenase (NADPH) (EC 1.1.1.3), encoded by 760870.3.882.peg.
- ATP + L-homoserine → ADP + H+ + O-phosphonato-L-homoserine(2-) in the cytosol. homoserine kinase (EC 2.7.1.39), encoded by 760870.3.883_6.peg.
- H2O + O-phosphonato-L-homoserine(2-) → phosphate + L-threonine in the cytosol. Threonine Synthase (EC 4.2.3.1), encoded by 760870.3.2015.peg.
- L-threonine → 2-Oxobutanoate + Ammonium in the cytosol. L-Threonine Deaminase (EC 4.3.1.19), encoded by 760870.3.433_1.peg.
- 3-Phospho-D-glycerate + NAD+ ⇌ 3-phosphonatooxypyruvate(3-) + H+ + NADH in the cytosol. 3-Phospho-D-glycerateNAD+ 2-oxidoreductase (EC 1.1.1.95), no gene assigned.
- 3-phosphonatooxypyruvate(3-) + L-glutamate → 2-Oxoglutarate + O-Phospho-L-serine in the cytosol. Phosphoserine Transaminase (EC 2.6.1.52), no gene assigned.
- H2O + O-Phospho-L-serine → phosphate + L-serine in the cytosol. Phosphoserine Phosphatase (L-Serine) (EC 3.1.3.3), encoded by 760870.3.1050_4.peg.
- L-serine + 5,6,7,8-Tetrahydrofolate ⇌ Glycine + H2O + 5,10-Methylenetetrahydrofolate in the cytosol. Glycine Hydroxymethyltransferase, Reversible (EC 2.1.2.1), encoded by 760870.3.1147.peg.

Genes: 760870.3.1156_2.peg, 760870.3.398.peg, 760870.3.1147.peg, 760870.3.882.peg, 760870.3.883_6.peg, 760870.3.1050_4.peg, 760870.3.433_1.peg, 760870.3.2015.peg